One subsystem of Path2Models BMID000000141572, a genome-scale metabolic model of Parvularcula bermudensis (strain ATCC BAA-594 / HTCC2503 / KCTC 12087): 53 reactions and 59 genes.
The model assigns no subsystems; reactions are grouped by the KEGG pathway of their KEGG reaction, so a group may be only a fragment of its pathway. Arrows are two-way because the pipeline did not curate directions.

- UDP + ADP <=> ATP + UMP(2-) in the intracellular. ATP:UMP phosphotransferase (EC 2.7.4.14, 2.7.4.22, 2.7.4.25, 2.7.4.4), encoded by PB2503_02487 or PB2503_07257 or MetaCyc_GI0G_405_MONOMER or MetaCyc_GI0G_1361_MONOMER.
- H2O + UMP(2-) <=> uridine + phosphate in the intracellular. Uridine 5'-monophosphate phosphohydrolase (EC 3.1.3.1, 3.1.3.2, 3.1.3.25, 3.1.3.31, 3.1.3.5, 3.1.4.16), encoded by PB2503_01082.
- H(+) + ADP + UMP(2-) <=> uridine + ATP in the intracellular. ATP:uridine 5'-phosphotransferase (EC 2.7.1.48), no gene assigned.
- H(+) + H2O + cytidine <=> NH4(+) + uridine in the intracellular. Cytidine aminohydrolase (EC 3.5.4.5), no gene assigned.
- H(+) + H2O + CTP(3-) <=> UTP (3-) + NH4(+) in the intracellular. CTP aminohydrolase (EC 3.5.4.13), encoded by PB2503_02827.
- 2 H(+) + CTP(3-) + ADP + phosphate <=> UTP (3-) + NH4(+) + ATP in the intracellular. UTP:ammonia ligase (ADP-forming) (EC 6.3.4.2), encoded by PB2503_12044.
- H(+) + H2O + dCTP(3-) <=> NH4(+) + dUTP(3-) in the intracellular. dCTP aminohydrolase (EC 3.5.4.13, 3.5.4.14), encoded by PB2503_02827 or MetaCyc_GI0G_218_MONOMER or MetaCyc_GI0G_473_MONOMER.
- H2O + dUTP(3-) <=> H(+) + diphosphate(3-) + dUMP in the intracellular. dUTP nucleotidohydrolase (EC 3.6.1.19, 3.6.1.23), encoded by PB2503_04572 or PB2503_02972 or MetaCyc_GI0G_824_MONOMER.
- dUDP + ADP <=> dUMP + ATP in the intracellular. ATP:dUMP phosphotransferase (EC 2.7.4.14, 2.7.4.22, 2.7.4.25, 2.7.4.4, 2.7.4.9, 2.7.4.-), encoded by PB2503_11119.
- (6R)-5,10-methylenetetrahydrofolate + dUMP <=> dTMP + dihydrofolate(2-) in the intracellular. 5,10-Methylenetetrahydrofolate:dUMP C-methyltransferase (EC 2.1.1.45), encoded by PB2503_08194 or MetaCyc_GI0G_1541_MONOMER.
- dTDP + ADP <=> dTMP + ATP in the intracellular. ATP:dTMP phosphotransferase (EC 2.7.4.12, 2.7.4.9), encoded by PB2503_11119 or MetaCyc_GI0G_2127_MONOMER.
- H2O + dTMP <=> thymidine + phosphate in the intracellular. Thymidylate 5'-phosphohydrolase (EC 3.1.3.35, 3.1.3.5), encoded by PB2503_01082.
- H(+) + dTMP + ADP <=> ATP + thymidine in the intracellular. ATP:thymidine 5'-phosphotransferase (EC 2.7.1.21), no gene assigned.
- thymidine + phosphate <=> thymine + 2-deoxy-alpha-D-ribose 1-phosphate(2-) in the intracellular. thymidine:phosphate deoxy-alpha-D-ribosyltransferase (EC 2.4.2.2, 2.4.2.4), no gene assigned.
- orotate + 5-phosphoribosyl diphosphate <=> diphosphate(3-) + orotidine 5'-phosphate(3-) in the intracellular. Orotidine-5'-phosphate:diphosphate phospho-alpha-D-ribosyl-transferase (EC 2.4.2.10), encoded by PB2503_08374 or MetaCyc_GI0G_1577_MONOMER.
- H(+) + orotidine 5'-phosphate(3-) <=> CO(2) + UMP(2-) in the intracellular. orotidine-5'-phosphate carboxy-lyase (UMP-forming) (EC 4.1.1.23), encoded by PB2503_04217 or MetaCyc_GI0G_752_MONOMER.
- H2O + UDP-D-glucose(2-) <=> 2 H(+) + UMP(2-) + alpha-D-glucose 1-phosphate(2-) in the intracellular. UDP-glucose glucophosphohydrolase (EC 3.6.1.45, 3.6.1.8, 3.6.1.9), encoded by PB2503_09659.
- H(+) + diphosphate(3-) + UMP(2-) <=> UTP (3-) + H2O in the intracellular. Uridine triphosphate pyrophosphohydrolase (EC 3.1.3.31, 3.1.4.1, 3.6.1.19, 3.6.1.23, 3.6.1.8, 3.6.1.9), encoded by PB2503_09659 or PB2503_02972.
- diphosphate(3-) + A 3'-phosphopolynucleotide <=> UTP (3-) + A 3'-phosphopolynucleotide in the intracellular. UTP:RNA uridylyltransferase (EC 2.7.7.48, 2.7.7.52, 2.7.7.6), encoded by PB2503_08364 or PB2503_09394 or PB2503_09399 or PB2503_09564.
- UDP + A 3'-phosphopolynucleotide <=> A 3'-phosphopolynucleotide + phosphate in the intracellular. polyribonucleotide:phosphate uridylyltransferase (EC 2.7.7.8), encoded by PB2503_05457.
- A 3'-phosphopolynucleotide + CTP(3-) <=> diphosphate(3-) + A 3'-phosphopolynucleotide in the intracellular. CTP:RNA cytidylyltransferase (DNA-directed) (EC 2.7.7.48, 2.7.7.6), encoded by PB2503_08364 or PB2503_09394 or PB2503_09399 or PB2503_09564.
- CDP + A 3'-phosphopolynucleotide <=> A 3'-phosphopolynucleotide + phosphate in the intracellular. polyribonucleotide:phosphate cytidylyltransferase (EC 2.7.7.8), encoded by PB2503_05457.
- diphosphate(3-) + DNA <=> dCTP(3-) + DNA in the intracellular. Deoxycytidine triphosphate:DNA deoxynucleotidyltransferase (DNA-directed) (EC 2.7.7.7), encoded by PB2503_01467 or PB2503_03867 or PB2503_04342 or PB2503_04367 or PB2503_04692 or PB2503_09014 or PB2503_11114 or PB2503_11999.
- H(+) + ATP + dCDP <=> dCTP(3-) + ADP in the intracellular. ATP:dCDP phosphotransferase (EC 2.7.4.6), encoded by PB2503_10664 or MetaCyc_GI0G_2038_MONOMER.
- diphosphate(3-) + DNA <=> dTTP(3-) + DNA in the intracellular. deoxythymidine triphosphate:DNA deoxynucleotidyltransferase (DNA-directed) (EC 2.7.7.7), encoded by PB2503_01467 or PB2503_03867 or PB2503_04342 or PB2503_04367 or PB2503_04692 or PB2503_09014 or PB2503_11114 or PB2503_11999.
- H(+) + dTDP + ATP <=> dTTP(3-) + ADP in the intracellular. ATP:dTDP phosphotransferase (EC 2.7.4.6), encoded by PB2503_10664.
- H2O + CTP(3-) <=> H(+) + diphosphate(3-) + CMP in the intracellular. CTP diphosphohydrolase (diphosphate-forming) (EC 3.6.1.-, 3.6.1.19, 3.6.1.8), encoded by PB2503_09659.
- uracil + 5-phosphoribosyl diphosphate <=> diphosphate(3-) + UMP(2-) in the intracellular. UMP:diphosphate phospho-alpha-D-ribosyltransferase (EC 2.4.2.9), no gene assigned.
- H(+) + uridine + GTP <=> H(+) + GDP(2-) + UMP(2-) in the intracellular. GTP:uridine 5'-phosphotransferase (EC 2.7.1.48), no gene assigned.
- H(+) + cytidine + GTP <=> H(+) + GDP(2-) + CMP in the intracellular. GTP:cytidine 5'-phosphotransferase (EC 2.7.1.-, 2.7.1.48), no gene assigned.
- H(+) + UDP + ATP <=> UTP (3-) + ADP in the intracellular. ATP:UDP phosphotransferase (EC 2.7.4.6), encoded by PB2503_10664 or MetaCyc_GI0G_2038_MONOMER.
- 2 H(+) + CTP(3-) + ADP + L-glutamate + phosphate <=> UTP (3-) + H2O + ATP + L-glutamine zwitterion in the intracellular. UTP:L-glutamine amido-ligase (ADP-forming) (EC 6.3.4.2), encoded by PB2503_12044 or MetaCyc_GI0G_2312_MONOMER or MetaCyc_GI0G_2313_MONOMER.
- H2O + 2 ATP + L-glutamine zwitterion + bicarbonate <=> 2 H(+) + carbamoyl phosphate(2-) + 2 ADP + L-glutamate + phosphate in the intracellular. hydrogen-carbonate:L-glutamine amido-ligase (ADP-forming, carbamate-phosphorylating) (EC 6.3.5.5), encoded by PB2503_08264 or PB2503_13089 or MetaCyc_GI0G_1555_MONOMER or MetaCyc_GI0G_2524_MONOMER.
- H(+) + N-carbamoyl-L-aspartate(2-) + phosphate <=> carbamoyl phosphate(2-) + L-aspartate(1-) in the intracellular. carbamoyl-phosphate:L-aspartate carbamoyltransferase (EC 2.1.3.2), encoded by PB2503_02377 or MetaCyc_GI0G_384_MONOMER.
- H(+) + ATP + dUDP <=> dUTP(3-) + ADP in the intracellular. ATP:dUDP phosphotransferase (EC 2.7.4.6), encoded by PB2503_10664 or MetaCyc_GI0G_2038_MONOMER.
- H(+) + H2O + 2'-deoxycytidine <=> NH4(+) + 2'-deoxyuridine in the intracellular. Deoxycytidine aminohydrolase (EC 3.5.4.14, 3.5.4.5), encoded by MetaCyc_GI0G_218_MONOMER.
- H(+) + H2O + cytosine <=> NH4(+) + uracil in the intracellular. Cytosine aminohydrolase (EC 3.5.4.1), no gene assigned.
- uridine + phosphate <=> uracil + alpha-D-ribose 1-phosphate(2-) in the intracellular. Uridine:phosphate alpha-D-ribosyltransferase (EC 2.4.2.2, 2.4.2.3), no gene assigned.
- orotate + succinate(2-) <=> (S)-dihydroorotate + fumarate(2-) in the intracellular. (S)-dihydroorotate:fumarate oxidoreductase (EC 1.3.98.1), encoded by PB2503_07247 or MetaCyc_GI0G_1359_MONOMER.
- H2O + (S)-dihydroorotate <=> H(+) + N-carbamoyl-L-aspartate(2-) in the intracellular. (S)-dihydroorotate amidohydrolase (EC 3.5.2.3), encoded by PB2503_10574 or MetaCyc_GI0G_2019_MONOMER.
- orotate + a quinol <=> a quinone + (S)-dihydroorotate in the intracellular. (S)-dihydroorotate:quinone oxidoreductase (EC 1.3.5.2), encoded by PB2503_07247.
- H(+) + NADH(2-) + orotate <=> (S)-dihydroorotate + NAD(+) in the intracellular. (S)-dihydroorotate:NAD+ oxidoreductase (EC 1.3.1.14, 1.3.3.2, 1.3.99.11), encoded by PB2503_07247 or MetaCyc_GI0G_1359_MONOMER.
- H2O + CMP <=> cytidine + phosphate in the intracellular. Cytidine-5'-monophosphate phosphohydrolase (EC 3.1.3.1, 3.1.3.2, 3.1.3.5), encoded by PB2503_01082.
- H(+) + CMP + ADP <=> ATP + cytidine in the intracellular. ATP:cytidine 5'-phosphotransferase (EC 2.7.1.-, 2.7.1.48, 2.7.1.76), no gene assigned.
- thioredoxin + UDP <=> thioredoxin disulfide + H2O + dUDP in the intracellular. 2'-Deoxyuridine 5'-diphosphate:oxidized-thioredoxin 2'-oxidoreductase (EC 1.17.4.1), encoded by PB2503_06572 or PB2503_08419 or PB2503_10299.
- H(+) + thioredoxin disulfide + NADPH <=> thioredoxin + NADP(+) in the intracellular. NADPH:oxidized-thioredoxin oxidoreductase (EC 1.6.4.5, 1.8.1.9), encoded by PB2503_01847 or PB2503_08224 or MetaCyc_GI0G_277_MONOMER or MetaCyc_GI0G_1547_MONOMER.
- thioredoxin + CDP <=> thioredoxin disulfide + H2O + dCDP in the intracellular. 2'-Deoxycytidine diphosphate:oxidized-thioredoxin 2'-oxidoreductase (EC 1.17.4.1), encoded by PB2503_06572 or PB2503_08419 or PB2503_10299 or MetaCyc_GI0G_1222_MONOMER or MetaCyc_GI0G_1586_MONOMER or MetaCyc_GI0G_1962_MONOMER or MetaCyc_GI0G_1963_MONOMER.
- dCDP + ADP <=> dCMP(2-) + ATP in the intracellular. ATP:dCMP phosphotransferase (EC 2.7.4.14, 2.7.4.25, 2.7.4.-), encoded by PB2503_07257 or MetaCyc_GI0G_1361_MONOMER.
- H2O + dCMP(2-) <=> 2'-deoxycytidine + phosphate in the intracellular. 2'-Deoxycytidine 5'-monophosphate phosphohydrolase (EC 3.1.3.-, 3.1.3.5), encoded by PB2503_01082.
- H2O + dCDP <=> H(+) + dCMP(2-) + phosphate in the intracellular. dCDP nucleotidohydrolase (EC 3.6.1.12, 3.6.1.15, 3.6.1.19, 3.6.1.6, 3.6.1.9), encoded by PB2503_07257.
- H(+) + CDP + ATP <=> CTP(3-) + ADP in the intracellular. ATP:CDP phosphotransferase (EC 2.7.4.3, 2.7.4.6), encoded by PB2503_10664 or MetaCyc_GI0G_2038_MONOMER.
- H2O + CTP(3-) <=> H(+) + CDP + phosphate in the intracellular. CTP phosphohydrolase (EC 3.1.3.2, 3.1.3.8, 3.1.4.16, 3.1.4.37, 3.6.1.15, 3.6.1.28, 3.6.1.3, 3.6.1.5, 3.6.1.6, 3.6.1.9, 3.6.3.44, 3.6.4.1, 3.6.4.12, 3.6.4.13, 3.6.4.2, 3.6.4.8, 3.6.4.9), no gene assigned.
- CDP + ADP <=> ATP + CMP in the intracellular. ATP:CMP phosphotransferase (EC 2.7.4.14, 2.7.4.25, 2.7.4.3), encoded by PB2503_07257 or MetaCyc_GI0G_1361_MONOMER.

Genes: PB2503_06572, PB2503_08419, PB2503_10299, PB2503_02487, PB2503_07257, MetaCyc_GI0G_405_MONOMER, MetaCyc_GI0G_1361_MONOMER, PB2503_08264, PB2503_13089, MetaCyc_GI0G_1555_MONOMER, MetaCyc_GI0G_2524_MONOMER, PB2503_02377, MetaCyc_GI0G_384_MONOMER, PB2503_10574, MetaCyc_GI0G_2019_MONOMER, PB2503_07247, MetaCyc_GI0G_1359_MONOMER, PB2503_08374, MetaCyc_GI0G_1577_MONOMER, PB2503_05457, PB2503_08364, PB2503_09394, PB2503_09399, PB2503_09564, PB2503_10664, MetaCyc_GI0G_2038_MONOMER, PB2503_02827, PB2503_12044, MetaCyc_GI0G_2312_MONOMER, MetaCyc_GI0G_2313_MONOMER, PB2503_01082, PB2503_01847, PB2503_08224, MetaCyc_GI0G_277_MONOMER, MetaCyc_GI0G_1547_MONOMER, MetaCyc_GI0G_1222_MONOMER, MetaCyc_GI0G_1586_MONOMER, MetaCyc_GI0G_1962_MONOMER, MetaCyc_GI0G_1963_MONOMER, MetaCyc_GI0G_218_MONOMER, MetaCyc_GI0G_473_MONOMER, PB2503_01467, PB2503_03867, PB2503_04342, PB2503_04367, PB2503_04692, PB2503_09014, PB2503_11114, PB2503_11999, PB2503_04572, PB2503_02972, MetaCyc_GI0G_824_MONOMER, PB2503_11119, PB2503_08194, MetaCyc_GI0G_1541_MONOMER, MetaCyc_GI0G_2127_MONOMER, PB2503_04217, MetaCyc_GI0G_752_MONOMER, PB2503_09659

Subsystem: Pyrimidine metabolism